One subsystem of AGORA2 Acinetobacter sp SH024, a genome-scale metabolic model of Acinetobacter sp SH024, version 2.01: 13 reactions and 11 genes.

reaction | equation | compartment | EC | gene rule | PMID
Deoxyribokinase | ATP + 2-deoxy-D-ribose => 2-deoxy-D-ribose 5-phosphate(2-) + ADP + proton | cytosol | 2.7.1.15 | HMPREF0013_RS06035 | -
Sedoheptulose 1,7-bisphosphate D-glyceraldehyde-3-phosphate-lyase | Sedoheptulose 1,7-bisphosphate <=> Dihydroxyacetone phosphate + D-Erythrose 4-phosphate | cytosol | 4.1.2.13 | HMPREF0013_RS07920 | -
Transaldolase | Glyceraldehyde 3-phosphate + Sedoheptulose 7-phosphate <=> D-Erythrose 4-phosphate + D-Fructose 6-phosphate | cytosol | 2.2.1.2 | HMPREF0013_RS13255 | -
Transketolase | D-Erythrose 4-phosphate + D-xylulose 5-phosphate(2-) <=> D-Fructose 6-phosphate + Glyceraldehyde 3-phosphate | cytosol | 2.2.1.1 | HMPREF0013_RS08050 | -
2-dehydro-3-deoxy-D-gluconate-6-phosphate | 2-Dehydro-3-deoxy-D-gluconate 6-phosphate <=> Glyceraldehyde 3-phosphate + Pyruvate | cytosol | 4.1.2.14 | HMPREF0013_RS18035 and HMPREF0013_RS18035 | -
Transketolase | alpha-D-Ribose 5-phosphate + D-xylulose 5-phosphate(2-) <=> Glyceraldehyde 3-phosphate + Sedoheptulose 7-phosphate | cytosol | 2.2.1.1 | HMPREF0013_RS08050 | -
Glucose dehydrogenase (ubiquinone-8 as acceptor), periplasmatic | D-glucose [periplasm] + Water [periplasm] + Ubiquinone-8 [cytosol] => D-gluconate [periplasm] + proton [periplasm] + Ubiquinol-8 [cytosol] | several | - | - | -
gluconokinase | ATP + D-gluconate => 6-Phospho-D-gluconate + ADP + proton | cytosol | 2.7.1.12 | HMPREF0013_RS18045 | -
6-phosphogluconate dehydratase | 6-Phospho-D-gluconate => 2-Dehydro-3-deoxy-D-gluconate 6-phosphate + Water | cytosol | 4.2.1.12 | HMPREF0013_RS18030 | -
Ribokinase | ATP + D-ribose => ADP + proton + alpha-D-Ribose 5-phosphate | cytosol | 2.7.1.15 | HMPREF0013_RS06035 | -
Phosphoribosylpyrophosphate Synthetase | ATP + alpha-D-Ribose 5-phosphate <=> AMP + proton + 5-Phospho-alpha-D-ribose 1-diphosphate | cytosol | 2.7.6.1 | HMPREF0013_RS06790 or HMPREF0013_RS11860 | -
Ribose-5-Phosphate Isomerase | alpha-D-Ribose 5-phosphate <=> D-ribulose 5-phosphate(2-) | cytosol | 5.3.1.6 | HMPREF0013_RS06065 | -
Ribulose 5-Phosphate 3-Epimerase | D-ribulose 5-phosphate(2-) <=> D-xylulose 5-phosphate(2-) | cytosol | 5.1.3.1 | HMPREF0013_RS12550 | -

Subsystem: Pentose phosphate pathway